Pathway: Microbial metabolism in diverse environments - Vitreoscilla sp. C1 (part 1 of 2)
KEGG pathway vit01120
Organism: Vitreoscilla sp. C1 (Prokaryotes > Bacteria > Betaproteobacteria > Vitreoscilla)
The steps and any description are KEGG's general ones. This genome's genes are matched to them by orthology.
Class: Pathway map

## Methylcitrate cycle (module M00982, complete in this genome)
1) Oxaloacetate + Propanoyl-CoA <=> 2-Methylcitrate. 2-Methylcitrate + CoA <=> Propanoyl-CoA + Oxaloacetate + H2O (R00931, EC 2.3.3.5). Catalysed by 2-methylcitrate synthase: ADP71_25710.
2) 2-Methylcitrate <=> 2-Methyl-trans-aconitate. Reaction R11263. No gene is listed for this step.
3) 2-Methyl-trans-aconitate <=> (Z)-But-2-ene-1,2,3-tricarboxylate. Reaction R11264. No gene is listed for this step.
* Alternative to steps 2-3: 2-Methylcitrate <=> (Z)-But-2-ene-1,2,3-tricarboxylate. 2-Methylcitrate <=> (Z)-But-2-ene-1,2,3-tricarboxylate + H2O (R04424, EC 4.2.1.79). Catalysed by 2-methylcitrate dehydratase: ADP71_25700.
4) (Z)-But-2-ene-1,2,3-tricarboxylate <=> (2S,3R)-3-Hydroxybutane-1,2,3-tricarboxylate. (2S,3R)-3-Hydroxybutane-1,2,3-tricarboxylate <=> (Z)-But-2-ene-1,2,3-tricarboxylate + H2O (R04425, EC 4.2.1.99). Catalysed by aconitate hydratase 2 / 2-methylisocitrate dehydratase: ADP71_19240.
5) (2S,3R)-3-Hydroxybutane-1,2,3-tricarboxylate <=> Succinate. (2S,3R)-3-Hydroxybutane-1,2,3-tricarboxylate <=> Pyruvate + Succinate (R00409, EC 4.1.3.30). Catalysed by isocitrate/methylisocitrate lyase: ADP71_25810; methylisocitrate lyase: ADP71_25720.
6) Succinate <=> Fumarate. Quinone + Succinate <=> Hydroquinone + Fumarate (R02164, EC 1.3.5.1). Catalysed by succinate dehydrogenase flavoprotein subunit: ADP71_26220; succinate dehydrogenase iron-sulfur subunit: ADP71_26210; succinate dehydrogenase cytochrome b subunit: ADP71_26250; succinate dehydrogenase membrane anchor subunit: ADP71_26240.
7) Fumarate <=> (S)-Malate. (S)-Malate <=> Fumarate + H2O (R01082, EC 4.2.1.2). Catalysed by fumarate hydratase, class I: ADP71_19630; fumarate hydratase, class II: ADP71_20190.
8) (S)-Malate <=> Oxaloacetate. (S)-Malate + NAD+ <=> Oxaloacetate + NADH + H+ (R00342, EC 1.1.1.37). Catalysed by malate dehydrogenase: ADP71_26270.

## Pentose phosphate pathway, non-oxidative phase, fructose-6P => ribose-5P (module M00007, complete in this genome)
1) D-Fructose 6-phosphate + D-Glyceraldehyde 3-phosphate <=> D-Erythrose 4-phosphate + D-Xylulose 5-phosphate (R01067, EC 2.2.1.1). Catalysed by transketolase: ADP71_06200.
2) D-Erythrose 4-phosphate + D-Fructose 6-phosphate <=> Sedoheptulose 7-phosphate + D-Glyceraldehyde 3-phosphate. Sedoheptulose 7-phosphate + D-Glyceraldehyde 3-phosphate <=> D-Erythrose 4-phosphate + D-Fructose 6-phosphate (R08575, EC 2.2.1.2). Catalysed by transaldolase: ADP71_25150.
3) Sedoheptulose 7-phosphate + D-Glyceraldehyde 3-phosphate <=> D-Ribose 5-phosphate + D-Xylulose 5-phosphate (R01641, EC 2.2.1.1). Catalysed by transketolase: ADP71_06200.
4) D-Xylulose 5-phosphate <=> D-Ribulose 5-phosphate. D-Ribulose 5-phosphate <=> D-Xylulose 5-phosphate (R01529, EC 5.1.3.1). Catalysed by ribulose-phosphate 3-epimerase: ADP71_08280.
5) D-Ribulose 5-phosphate <=> D-Ribose 5-phosphate. Reaction R01056. No gene is listed for this step.

## Catechol ortho-cleavage, catechol => 3-oxoadipate (module M00568, complete in this genome)
1) Catechol <=> cis,cis-Muconate. Catechol + Oxygen <=> cis,cis-Muconate (R00817, EC 1.13.11.1). Catalysed by catechol 1,2-dioxygenase: ADP71_18980.
2) cis,cis-Muconate <=> (S)-5-Oxo-2,5-dihydrofuran-2-acetate (R06989, EC 5.5.1.1). Catalysed by muconate cycloisomerase: ADP71_19000.
3) (S)-5-Oxo-2,5-dihydrofuran-2-acetate <=> 2-Oxo-2,3-dihydrofuran-5-acetate (R06990, EC 5.3.3.4). Catalysed by muconolactone D-isomerase: ADP71_18990.
4) 2-Oxo-2,3-dihydrofuran-5-acetate <=> 3-Oxoadipate. 2-Oxo-2,3-dihydrofuran-5-acetate + H2O <=> 3-Oxoadipate (R02991, EC 3.1.1.24). Catalysed by 3-oxoadipate enol-lactonase: ADP71_18920.

## Anthranilate degradation, anthranilate => catechol (module M00637, complete in this genome)
1) Anthranilate <=> Catechol. Anthranilate + Oxygen + NADH + H+ <=> Catechol + Ammonia + CO2 + NAD+ (R00823, EC 1.14.12.1). Catalysed by anthranilate 1,2-dioxygenase (deaminating, decarboxylating) large subunit: ADP71_19030; anthranilate 1,2-dioxygenase (deaminating, decarboxylating) small subunit: ADP71_19020; anthranilate 1,2-dioxygenase reductase component: ADP71_19010. Alternatively: Anthranilate + Oxygen + NADPH + H+ <=> Catechol + Ammonia + CO2 + NADP+ (R00825, EC 1.14.12.1). Catalysed by anthranilate 1,2-dioxygenase (deaminating, decarboxylating) large subunit: ADP71_19030; anthranilate 1,2-dioxygenase (deaminating, decarboxylating) small subunit: ADP71_19020; anthranilate 1,2-dioxygenase reductase component: ADP71_19010.

## Reductive pentose phosphate cycle (Calvin cycle) (module M00165, partly present)
1) CO2 + D-Ribulose 1,5-bisphosphate <=> 3-Phospho-D-glycerate. Reaction R00024. No gene is listed for this step.
2) 3-Phospho-D-glycerate <=> 3-Phospho-D-glyceroyl phosphate. ATP + 3-Phospho-D-glycerate <=> ADP + 3-Phospho-D-glyceroyl phosphate (R01512, EC 2.7.2.3). Catalysed by phosphoglycerate kinase: ADP71_28760.
3) 3-Phospho-D-glyceroyl phosphate <=> D-Glyceraldehyde 3-phosphate. D-Glyceraldehyde 3-phosphate + Orthophosphate + NAD+ <=> 3-Phospho-D-glyceroyl phosphate + NADH + H+ (R01061, EC 1.2.1.12). Catalysed by glyceraldehyde 3-phosphate dehydrogenase (phosphorylating): ADP71_08610.
4) D-Glyceraldehyde 3-phosphate <=> Glycerone phosphate (R01015, EC 5.3.1.1). Catalysed by triosephosphate isomerase (TIM): ADP71_28120.
5) D-Glyceraldehyde 3-phosphate + Glycerone phosphate <=> D-Fructose 1,6-bisphosphate. D-Fructose 1,6-bisphosphate <=> Glycerone phosphate + D-Glyceraldehyde 3-phosphate (R01068, EC 4.1.2.13). Catalysed by fructose-bisphosphate aldolase, class II: ADP71_28540.
6) D-Fructose 1,6-bisphosphate <=> D-Fructose 6-phosphate. D-Fructose 1,6-bisphosphate + H2O <=> D-Fructose 6-phosphate + Orthophosphate (R00762, EC 3.1.3.11). Catalysed by fructose-1,6-bisphosphatase I: ADP71_20820.
7) D-Fructose 6-phosphate + D-Glyceraldehyde 3-phosphate <=> D-Erythrose 4-phosphate + D-Xylulose 5-phosphate. Reaction R01067 (ADP71_06200), as in step 1 of module M00007.
8) D-Erythrose 4-phosphate + Glycerone phosphate <=> Sedoheptulose 1,7-bisphosphate. Sedoheptulose 1,7-bisphosphate <=> Glycerone phosphate + D-Erythrose 4-phosphate (R01829, EC 4.1.2.13). Catalysed by fructose-bisphosphate aldolase, class II: ADP71_28540.
9) From the product of step 7: D-Erythrose 4-phosphate + D-Fructose 6-phosphate <=> Sedoheptulose 7-phosphate + D-Glyceraldehyde 3-phosphate. Reaction R08575 (ADP71_25150), as in step 2 of module M00007.
10) From the product of step 8: Sedoheptulose 1,7-bisphosphate <=> Sedoheptulose 7-phosphate. Reaction R01845. No gene is listed for this step.
11) Sedoheptulose 7-phosphate + D-Glyceraldehyde 3-phosphate <=> D-Ribose 5-phosphate + D-Xylulose 5-phosphate. Reaction R01641 (ADP71_06200), as in step 3 of module M00007.
12) D-Ribose 5-phosphate <=> D-Ribulose 5-phosphate. Reaction R01056. No gene is listed for this step.
13) From the product of step 11: D-Xylulose 5-phosphate <=> D-Ribulose 5-phosphate. Reaction R01529 (ADP71_08280), as in step 4 of module M00007.
14) D-Ribulose 5-phosphate <=> D-Ribulose 1,5-bisphosphate. Reaction R01523. No gene is listed for this step.

## Reductive citrate cycle (Arnon-Buchanan cycle) (module M00173, partly present)
1) Acetyl-CoA <=> Pyruvate. Reaction R01196 or R10866. No gene is listed for this step.
2) Pyruvate <=> Phosphoenolpyruvate. ATP + Pyruvate + H2O <=> AMP + Phosphoenolpyruvate + Orthophosphate (R00199, EC 2.7.9.2). Catalysed by pyruvate, water dikinase: ADP71_22570.
3) Phosphoenolpyruvate <=> Oxaloacetate. Orthophosphate + Oxaloacetate <=> H2O + Phosphoenolpyruvate + CO2 (R00345, EC 4.1.1.31). Catalysed by phosphoenolpyruvate carboxylase: ADP71_00340.
4) Oxaloacetate <=> (S)-Malate. Reaction R00342 (ADP71_26270), as in step 8 of module M00982.
5) (S)-Malate <=> Fumarate. Reaction R01082 (ADP71_19630, ADP71_20190), as in step 7 of module M00982.
6) Fumarate <=> Succinate. Reaction R02164 (ADP71_26220, ADP71_26210, ADP71_26250, ADP71_26240), as in step 6 of module M00982.
7) Succinate <=> Succinyl-CoA. ATP + Succinate + CoA <=> ADP + Orthophosphate + Succinyl-CoA (R00405, EC 6.2.1.5). Catalysed by succinyl-CoA synthetase alpha subunit: ADP71_26110; succinyl-CoA synthetase beta subunit: ADP71_26120.
8) Succinyl-CoA <=> 2-Oxoglutarate. Reaction R01197. No gene is listed for this step.
9) 2-Oxoglutarate <=> Isocitrate. Isocitrate + NADP+ <=> 2-Oxoglutarate + CO2 + NADPH + H+ (R00267, EC 1.1.1.42). Catalysed by isocitrate dehydrogenase: ADP71_16620.
10) Isocitrate <=> cis-Aconitate. Isocitrate <=> cis-Aconitate + H2O (R01900, EC 4.2.1.3). Catalysed by aconitate hydratase 2 / 2-methylisocitrate dehydratase: ADP71_19240.
11) cis-Aconitate <=> Citrate. Citrate <=> cis-Aconitate + H2O (R01325, EC 4.2.1.3). Catalysed by aconitate hydratase 2 / 2-methylisocitrate dehydratase: ADP71_19240.
12) Citrate <=> (3S)-Citryl-CoA. Reaction R01322. No gene is listed for this step.
13) (3S)-Citryl-CoA <=> Oxaloacetate + Acetyl-CoA. Reaction R00354. No gene is listed for this step.

## Lysine degradation, bacteria, L-lysine => D-lysine => succinate (module M00960, partly present)
1) L-Lysine <=> D-Lysine (R00460, EC 5.1.1.10). Catalysed by amino-acid racemase: ADP71_29270.
2) D-Lysine <=> 6-Amino-2-oxohexanoate (R13034). Catalysed by D-lysine oxidase: ADP71_02020.
3) 6-Amino-2-oxohexanoate => Delta1-Piperideine-2-carboxylate. 6-Amino-2-oxohexanoate <=> Delta1-Piperideine-2-carboxylate + H2O (R04175). Non-enzymatic.
4) Delta1-Piperideine-2-carboxylate <=> L-Pipecolate. L-Pipecolate + NADP+ <=> Delta1-Piperideine-2-carboxylate + NADPH + H+ (R02203, EC 1.5.1.21). Catalysed by delta1-piperideine-2-carboxylate reductase: ADP71_26950.
5) L-Pipecolate <=> (S)-2,3,4,5-Tetrahydropyridine-2-carboxylate. (S)-2,3,4,5-Tetrahydropyridine-2-carboxylate <=> L-Pipecolate (R08414). Catalysed by L-pipecolate oxidase: ADP71_26980.
6) (S)-2,3,4,5-Tetrahydropyridine-2-carboxylate => L-2-Aminoadipate 6-semialdehyde. Reaction R02317. No gene is listed for this step.
7) L-2-Aminoadipate 6-semialdehyde <=> L-2-Aminoadipate (R13037). Catalysed by L-aminoadipate-semialdehyde dehydrogenase: ADP71_26920.
8) L-2-Aminoadipate <=> 2-Oxoadipate. L-2-Aminoadipate + 2-Oxoglutarate <=> 2-Oxoadipate + L-Glutamate (R01939, EC 2.6.1.39). Catalysed by 2-aminoadipate transaminase: ADP71_26910.
9) 2-Oxoadipate <=> (R)-2-Hydroxyglutarate. 2-Oxoadipate + Oxygen <=> (R)-2-Hydroxyglutarate + CO2 (R13011, EC 1.13.11.93). Catalysed by 2-oxoadipate dioxygenase/decarboxylase: ADP71_26890.
10) (R)-2-Hydroxyglutarate <=> 2-Oxoglutarate (R13036, EC 1.1.-.-). Catalysed by (R)-2-hydroxyglutarate dehydrogenase: ADP71_26900.
11) 2-Oxoglutarate <=> Succinate. Reaction R12216. No gene is listed for this step.

## Formaldehyde assimilation, serine pathway (module M00346, partly present)
1) Glycine <=> L-Serine. 5,10-Methylenetetrahydrofolate + Glycine + H2O <=> Tetrahydrofolate + L-Serine (R00945, EC 2.1.2.1). Catalysed by glycine hydroxymethyltransferase: ADP71_06770, ADP71_13900.
2) L-Serine <=> Hydroxypyruvate. Reaction R00588. No gene is listed for this step.
3) Hydroxypyruvate <=> D-Glycerate. D-Glycerate + NAD+ <=> Hydroxypyruvate + NADH + H+ (R01388, EC 1.1.1.29). Catalysed by glycerate dehydrogenase: ADP71_29610.
4) D-Glycerate <=> 2-Phospho-D-glycerate. D-Glycerate + ATP <=> 2-Phospho-D-glycerate + ADP (R08572, EC 2.7.1.165). Catalysed by glycerate 2-kinase: ADP71_11490.
5) 2-Phospho-D-glycerate <=> Phosphoenolpyruvate. 2-Phospho-D-glycerate <=> Phosphoenolpyruvate + H2O (R00658, EC 4.2.1.11). Catalysed by enolase 1/2/3: ADP71_22640.
6) Phosphoenolpyruvate <=> Oxaloacetate. Reaction R00345 (ADP71_00340), as in step 3 of module M00173.
7) Oxaloacetate <=> (S)-Malate. Reaction R00342 (ADP71_26270), as in step 8 of module M00982.
8) (S)-Malate <=> L-Malyl-CoA. Reaction R01256. No gene is listed for this step.
9) L-Malyl-CoA <=> Glyoxylate. Reaction R00473. No gene is listed for this step.
10) Glyoxylate <=> Glycine. Reaction R00588. No gene is listed for this step.

## Pentose phosphate pathway (Pentose phosphate cycle) (module M00004, partly present)
1) beta-D-Glucose 6-phosphate <=> D-Glucono-1,5-lactone 6-phosphate. Reaction R02736 or R10907. No gene is listed for this step.
2) D-Glucono-1,5-lactone 6-phosphate <=> 6-Phospho-D-gluconate. Reaction R02035. No gene is listed for this step.
3) 6-Phospho-D-gluconate <=> D-Ribulose 5-phosphate. Reaction R01528 or R10221. No gene is listed for this step.
4) D-Ribulose 5-phosphate <=> D-Xylulose 5-phosphate. Reaction R01529 (ADP71_08280), as in step 4 of module M00007.
5) From the product of step 3: D-Ribulose 5-phosphate <=> D-Ribose 5-phosphate. Reaction R01056. No gene is listed for this step.
6) D-Ribose 5-phosphate + D-Xylulose 5-phosphate <=> Sedoheptulose 7-phosphate + D-Glyceraldehyde 3-phosphate. Reaction R01641 (ADP71_06200), as in step 3 of module M00007.
7) Sedoheptulose 7-phosphate + D-Glyceraldehyde 3-phosphate <=> D-Erythrose 4-phosphate + D-Fructose 6-phosphate. Reaction R08575 (ADP71_25150), as in step 2 of module M00007.
8) D-Erythrose 4-phosphate + D-Xylulose 5-phosphate <=> D-Fructose 6-phosphate + D-Glyceraldehyde 3-phosphate. Reaction R01067 (ADP71_06200), as in step 1 of module M00007.
9) D-Fructose 6-phosphate <=> alpha-D-Glucose 6-phosphate. alpha-D-Glucose 6-phosphate <=> D-Fructose 6-phosphate (R13199, EC 5.3.1.9). Catalysed by glucose-6-phosphate isomerase: ADP71_04840.
10) alpha-D-Glucose 6-phosphate <=> beta-D-Glucose 6-phosphate (R02739, EC 5.3.1.9). Catalysed by glucose-6-phosphate isomerase: ADP71_04840.

## Assimilatory sulfate reduction, sulfate => H2S (module M00176, partly present)
1) Sulfate <=> Adenylyl sulfate. ATP + Sulfate <=> Diphosphate + Adenylyl sulfate (R00529, EC 2.7.7.4). Catalysed by sulfate adenylyltransferase subunit 1: ADP71_27110; sulfate adenylyltransferase subunit 2: ADP71_27120.
2) Adenylyl sulfate <=> 3'-Phosphoadenylyl sulfate. Reaction R00509. No gene is listed for this step.
3) 3'-Phosphoadenylyl sulfate <=> Sulfite. Thioredoxin + 3'-Phosphoadenylyl sulfate <=> Thioredoxin disulfide + Sulfite + Adenosine 3',5'-bisphosphate (R02021, EC 1.8.4.8). Catalysed by phosphoadenosine phosphosulfate reductase: ADP71_27130.
4) Sulfite <=> Hydrogen sulfide. Hydrogen sulfide + 3 NADP+ + 3 H2O <=> Sulfite + 3 NADPH + 3 H+ (R00858, EC 1.8.1.2). Catalysed by sulfite reductase (NADPH) flavoprotein alpha-component: ADP71_27090; sulfite reductase (NADPH) hemoprotein beta-component: ADP71_27070.

## Dimethylsulfoniopropionate (DMSP) degradation, cleavage pathway, DMSP => acetyl-CoA (module M00991, partly present)
1) S,S-Dimethyl-beta-propiothetin <=> Dimethyl sulfide + 3-Hydroxypropanoate. Reaction R13452. No gene is listed for this step.
2) 3-Hydroxypropanoate <=> 3-Oxopropanoate (R13457). Catalysed by 3-hydroxypropionate dehydrogenase: ADP71_18630.
3) 3-Oxopropanoate <=> Acetyl-CoA. 3-Oxopropanoate + CoA + NAD+ <=> Acetyl-CoA + CO2 + NADH + H+ (R00705, EC 1.2.1.18, 1.2.1.27). Catalysed by malonate-semialdehyde dehydrogenase (acetylating) / methylmalonate-semialdehyde dehydrogenase: ADP71_18620, ADP71_28250. Alternatively: 3-Oxopropanoate + CoA + NADP+ <=> Acetyl-CoA + CO2 + NADPH + H+ (R00706, EC 1.2.1.18). Catalysed by malonate-semialdehyde dehydrogenase (acetylating) / methylmalonate-semialdehyde dehydrogenase: ADP71_18620, ADP71_28250.

## Dimethylsulfoniopropionate (DMSP) degradation, demethylation pathway, DMSP => methanethiol (module M00990, partly present)
1) S,S-Dimethyl-beta-propiothetin <=> 3-(Methylthio)propanoate. Reaction R10333. No gene is listed for this step.
2) 3-(Methylthio)propanoate <=> 3-(Methylthio)propanoyl-CoA. ATP + 3-(Methylthio)propanoate + CoA <=> AMP + Diphosphate + 3-(Methylthio)propanoyl-CoA (R10820, EC 6.2.1.44). Catalysed by 3-(methylthio)propionyl---CoA ligase: ADP71_09950, ADP71_25690.
3) 3-(Methylthio)propanoyl-CoA <=> 3-(Methylthio)acryloyl-CoA. 3-(Methylthio)propanoyl-CoA + Acceptor <=> 3-(Methylthio)acryloyl-CoA + Reduced acceptor (R11130, EC 1.3.99.41). Catalysed by 3-(methylsulfanyl)propanoyl-CoA dehydrogenase: ADP71_28350.
4) 3-(Methylthio)acryloyl-CoA <=> Methanethiol + Acetaldehyde. Reaction R10936. No gene is listed for this step.

## Further reactions
* Acetyl-CoA <=> Malonyl-CoA. ATP + Acetyl-CoA + HCO3- <=> ADP + Orthophosphate + Malonyl-CoA (R00742, EC 6.4.1.2). Catalysed by acetyl-CoA carboxylase, biotin carboxylase subunit: ADP71_16750; acetyl-CoA carboxylase carboxyl transferase subunit alpha: ADP71_07800; acetyl-CoA carboxylase carboxyl transferase subunit beta: ADP71_04930; acetyl-CoA carboxylase biotin carboxyl carrier protein: ADP71_16740.
* (S)-3-Hydroxybutanoyl-CoA <=> Acetoacetyl-CoA. (S)-3-Hydroxybutanoyl-CoA + NAD+ <=> Acetoacetyl-CoA + NADH + H+ (R01975, EC 1.1.1.35). Catalysed by 3-hydroxyacyl-CoA dehydrogenase: ADP71_01310.
* Acetoacetyl-CoA <=> Acetyl-CoA. 2 Acetyl-CoA <=> CoA + Acetoacetyl-CoA (R00238, EC 2.3.1.16, 2.3.1.9). Catalysed by acetyl-CoA C-acetyltransferase: ADP71_12340; acetyl-CoA acyltransferase: ADP71_01320.
* Acetoacetyl-CoA <=> (R)-3-Hydroxybutanoyl-CoA. (R)-3-Hydroxybutanoyl-CoA + NADP+ <=> Acetoacetyl-CoA + NADPH + H+ (R01977, EC 1.1.1.36). Catalysed by acetoacetyl-CoA reductase: ADP71_10340.
* (R)-3-Hydroxybutanoyl-CoA <=> Crotonoyl-CoA. (R)-3-Hydroxybutanoyl-CoA <=> Crotonoyl-CoA + H2O (R03027, EC 4.2.1.55). Catalysed by 3-hydroxybutyryl-CoA dehydratase: ADP71_32690.
* Oxaloacetate + Acetyl-CoA <=> Citrate. Citrate + CoA <=> Acetyl-CoA + H2O + Oxaloacetate (R00351, EC 2.3.3.1, 2.3.3.5). Catalysed by citrate synthase: ADP71_26190; 2-methylcitrate synthase: ADP71_25710.
* Isocitrate <=> Oxalosuccinate. Isocitrate + NADP+ <=> Oxalosuccinate + NADPH + H+ (R01899, EC 1.1.1.42). Catalysed by isocitrate dehydrogenase: ADP71_16620.
* Oxalosuccinate <=> 2-Oxoglutarate. Oxalosuccinate <=> 2-Oxoglutarate + CO2 (R00268, EC 1.1.1.42). Catalysed by isocitrate dehydrogenase: ADP71_16620.
* 2-Oxoglutarate <=> L-Glutamate. L-Glutamate + NADP+ + H2O <=> 2-Oxoglutarate + Ammonia + NADPH + H+ (R00248, EC 1.4.1.13, 1.4.1.4). Catalysed by glutamate dehydrogenase (NADP+): ADP71_30580; glutamate synthase (NADPH) large chain: ADP71_15080; glutamate synthase (NADPH) small chain: ADP71_15140.
* 5-Oxopentanoate <=> Glutarate. 5-Oxopentanoate + NAD+ + H2O <=> Glutarate + NADH + H+ (R02401, EC 1.2.1.20). Catalysed by succinate-semialdehyde dehydrogenase / glutarate-semialdehyde dehydrogenase: ADP71_01340.
* Glutaryl-CoA <=> Crotonoyl-CoA. Glutaryl-CoA + Electron-transferring flavoprotein <=> Crotonoyl-CoA + Reduced electron-transferring flavoprotein + CO2 (R02488, EC 1.3.8.6). Catalysed by glutaryl-CoA dehydrogenase: ADP71_19730.
* 4-Methylbenzyl alcohol <=> p-Tolualdehyde. 4-Methylbenzyl alcohol + NAD+ <=> p-Tolualdehyde + NADH + H+ (R05282, EC 1.1.1.90). Catalysed by aryl-alcohol dehydrogenase: ADP71_29420.
* 2-Methylbenzyl alcohol <=> 2-Methylbenzaldehyde. 2-Methylbenzyl alcohol + NAD+ <=> 2-Methylbenzaldehyde + NADH + H+ (R05348, EC 1.1.1.90). Catalysed by aryl-alcohol dehydrogenase: ADP71_29420.
* 3-Methylbenzyl alcohol <=> 3-Methylbenzaldehyde. 3-Methylbenzyl alcohol + NAD+ <=> 3-Methylbenzaldehyde + NADH + H+ (R05347, EC 1.1.1.90). Catalysed by aryl-alcohol dehydrogenase: ADP71_29420.
* 3-Oxoadipyl-CoA <=> Succinyl-CoA. Succinyl-CoA + Acetyl-CoA <=> CoA + 3-Oxoadipyl-CoA (R00829, EC 2.3.1.16, 2.3.1.174). Catalysed by acetyl-CoA acyltransferase: ADP71_01320; 3-oxoadipyl-CoA thiolase: ADP71_18940.
* Acetate <=> Acetyl-CoA. ATP + Acetate + CoA <=> AMP + Diphosphate + Acetyl-CoA (R00235, EC 6.2.1.1). Catalysed by acetyl-CoA synthetase: ADP71_09880.
* 10-Formyltetrahydrofolate <=> 5,10-Methenyltetrahydrofolate. 5,10-Methenyltetrahydrofolate + H2O <=> 10-Formyltetrahydrofolate + H+ (R01655, EC 3.5.4.9). Catalysed by methylenetetrahydrofolate dehydrogenase (NADP+) / methenyltetrahydrofolate cyclohydrolase: ADP71_01180.
* 5,10-Methenyltetrahydrofolate <=> 5,10-Methylenetetrahydrofolate. 5,10-Methylenetetrahydrofolate + NADP+ <=> 5,10-Methenyltetrahydrofolate + NADPH (R01220, EC 1.5.1.5). Catalysed by methylenetetrahydrofolate dehydrogenase (NADP+) / methenyltetrahydrofolate cyclohydrolase: ADP71_01180.
* 5,10-Methylenetetrahydrofolate <=> 5-Methyltetrahydrofolate. 5-Methyltetrahydrofolate + NAD+ <=> 5,10-Methylenetetrahydrofolate + NADH + H+ (R07168, EC 1.5.1.54). Catalysed by methylenetetrahydrofolate reductase (NADH): ADP71_32100.
* (2R)-3-Sulfolactate <=> 3-Sulfopyruvate. (2R)-3-Sulfolactate + NAD+ <=> 3-Sulfopyruvate + NADH + H+ (R07136, EC 1.1.1.37). Catalysed by malate dehydrogenase: ADP71_26270.
* L-Aspartate <=> 4-Phospho-L-aspartate. ATP + L-Aspartate <=> ADP + 4-Phospho-L-aspartate (R00480, EC 2.7.2.4). Catalysed by aspartate kinase: ADP71_12600.
* 4-Phospho-L-aspartate <=> L-Aspartate 4-semialdehyde. L-Aspartate 4-semialdehyde + Orthophosphate + NADP+ <=> 4-Phospho-L-aspartate + NADPH + H+ (R02291, EC 1.2.1.11). Catalysed by aspartate-semialdehyde dehydrogenase: ADP71_21730.
* 2-Hydroxy-5-carboxymethylmuconate semialdehyde <=> 5-Carboxymethyl-2-hydroxymuconate. 2-Hydroxy-5-carboxymethylmuconate semialdehyde + NAD+ + H2O <=> 5-Carboxymethyl-2-hydroxymuconate + NADH + H+ (R04418, EC 1.1.1.312). Catalysed by 2-hydroxy-4-carboxymuconate semialdehyde hemiacetal dehydrogenase: ADP71_27580.
* 5-Carboxymethyl-2-hydroxymuconate <=> 5-Carboxy-2-oxohept-3-enedioate (R04379, EC 5.3.3.10). Catalysed by 5-carboxymethyl-2-hydroxymuconate isomerase: ADP71_14030.
* (S)-Malate <=> Pyruvate + CO2. (S)-Malate + NADP+ <=> Pyruvate + CO2 + NADPH + H+ (R00216, EC 1.1.1.40). Catalysed by malate dehydrogenase (oxaloacetate-decarboxylating)(NADP+): ADP71_20100.
* Benzyl alcohol <=> Benzaldehyde. Benzyl alcohol + NAD+ <=> Benzaldehyde + NADH + H+ (R01763, EC 1.1.1.90). Catalysed by aryl-alcohol dehydrogenase: ADP71_29420.
* Acetaldehyde <=> Acetate. Acetaldehyde + NAD+ + H2O <=> Acetate + NADH + H+ (R00710, EC 1.2.1.3). Catalysed by aldehyde dehydrogenase (NAD+): ADP71_03820.
* Acetaldehyde <=> Acetate. Acetaldehyde + NADP+ + H2O <=> Acetate + NADPH + H+ (R00711, EC 1.2.1.-). Catalysed by aldehyde dehydrogenase: ADP71_27660.
* Glycolate <=> Glyoxylate. Glycolate + Oxygen <=> Glyoxylate + Hydrogen peroxide (R00475, EC 1.1.3.15). Catalysed by glycolate dehydrogenase FAD-linked subunit: ADP71_06160; glycolate dehydrogenase FAD-binding subunit: ADP71_06130; glycolate dehydrogenase iron-sulfur subunit: ADP71_06120.
* Glycolate <=> Glyoxylate. Glycolate + Acceptor <=> Glyoxylate + Reduced acceptor (R00476, EC 1.1.99.14). Catalysed by glycolate dehydrogenase FAD-linked subunit: ADP71_06160; glycolate dehydrogenase FAD-binding subunit: ADP71_06130; glycolate dehydrogenase iron-sulfur subunit: ADP71_06120.
* Glycolate <=> Glyoxylate. Glycolate + NAD+ <=> Glyoxylate + NADH + H+ (R00717, EC 1.1.1.29). Catalysed by glycerate dehydrogenase: ADP71_29610.
* Succinate <=> Succinyl-CoA. Succinyl-CoA + Acetate <=> Acetyl-CoA + Succinate (R10343, EC 2.8.3.18). Catalysed by succinyl-CoA:acetate CoA-transferase: ADP71_10000.
* Fumarate + Acetoacetate <=> 4-Fumarylacetoacetate. Acetoacetate + Fumarate <=> 4-Fumarylacetoacetate + H2O (R01364, EC 3.7.1.2). Catalysed by fumarylacetoacetase: ADP71_29450.
* (S)-Malate <=> Glyoxylate. (S)-Malate + CoA <=> Acetyl-CoA + H2O + Glyoxylate (R00472, EC 2.3.3.9). Catalysed by malate synthase: ADP71_19780.
* Pyruvate <=> Acetyl-CoA. Pyruvate + CoA + NAD+ <=> Acetyl-CoA + CO2 + NADH + H+ (R00209, EC 1.2.1.104). Catalysed by pyruvate dehydrogenase E1 component: ADP71_19450; dihydrolipoyl dehydrogenase: ADP71_19400, ADP71_26130, ADP71_26560; pyruvate dehydrogenase E2 component (dihydrolipoyllysine-residue acetyltransferase): ADP71_19440.
* Succinate semialdehyde <=> Succinate. Succinate semialdehyde + NAD+ + H2O <=> Succinate + NADH + H+ (R00713, EC 1.2.1.16, 1.2.1.24). Catalysed by succinate-semialdehyde dehydrogenase / glutarate-semialdehyde dehydrogenase: ADP71_01340; succinate-semialdehyde dehydrogenase: ADP71_08170.
* Succinate semialdehyde <=> Succinate. Succinate semialdehyde + NADP+ + H2O <=> Succinate + NADPH + H+ (R00714, EC 1.2.1.16, 1.2.1.79). Catalysed by succinate-semialdehyde dehydrogenase / glutarate-semialdehyde dehydrogenase: ADP71_01340; succinate-semialdehyde dehydrogenase: ADP71_08170.
* 4-Methylcatechol <=> 3-Methyl-cis,cis-hexadienedioate. 4-Methylcatechol + Oxygen <=> 3-Methyl-cis,cis-hexadienedioate (R05299, EC 1.13.11.1). Catalysed by catechol 1,2-dioxygenase: ADP71_18980.
